Path2Models BMID000000141793: Phenylalanine, tyrosine and tryptophan biosynthesis
Organism: Lactobacillus delbrueckii subsp. bulgaricus (strain ND02)
3 reactions and 3 genes.
The model assigns no subsystems; reactions are grouped by the KEGG pathway of their KEGG reaction, so a group may be only a fragment of its pathway. Arrows are two-way because the pipeline did not curate directions.

1. Chorismate pyruvatemutase (MNXR1159_i), EC 5.4.99.5
   chorismate(2-) ⇌ prephenate  (intracellular)
   Genes: LDBND_1294

2. ATP:shikimate 3-phosphotransferase (MNXR4842_i), EC 2.7.1.71
   H(+) + 3-phosphoshikimate + ADP ⇌ ATP + shikimate  (intracellular)
   Genes: LDBND_1471

3. 3-Dehydroquinate hydro-lyase (MNXR55233_i), EC 4.2.1.10
   H2O + 3-Dehydroshikimate ⇌ (-)-3-dehydroquinate  (intracellular)
   Genes: LDBND_0094

Genes: LDBND_1294, LDBND_1471, LDBND_0094